De Novo Triacylglycerol Biosynthesis TG(22:1(13Z)/18:4(6Z,9Z,12Z,15Z)/20:4(8Z,11Z,14Z,17Z)) (PW157893)

Organism: Bos taurus
Category: Metabolic
Propagated by homology from PW024592

Description:
A triglyceride (TG, triacylglycerol, TAG, or triacylglyceride) is an ester derived from glycerol and three fatty acids. Triglycerides are the main constituents of body fat in humans and other animals, as well as vegetable fat. They are also present in the blood to enable the bidirectional transference of adipose fat and blood glucose from the liver, and are a major component of human skin oils. (Wikipedia) De novo biosynthesis of triglycerides is also known as the phosphatidic acid pathway, and it is mainly associated with the liver and adipose tissue. All membrane-localized enzymes are coloured dark green in the image. First, dihydroxyacetone phosphate (or glycerone phosphate) from glycolysis is used by the cytosolic enzyme glycerol-3-phosphate dehydrogenase [NAD(+)] to synthesize sn-glycerol 3-phosphate. Second, the mitochondrial outer membrane enzyme glycerol-3-phosphate acyltransferase esterifies an acyl-group to the sn-1 position of sn-glycerol 3-phosphate to form 1-acyl-sn-glycerol 3-phosphate (lysophosphatidic acid or LPA). The next three steps are localized to the endoplasmic reticulum membrane. The enzyme 1-acyl-sn-glycerol-3-phosphate acyltransferase converts LPA into phosphatidic acid (1,2-diacyl-sn-glycerol 3-phosphate) by esterifying an acyl-group to the sn-2 position of the glycerol backbone. Next, magnesium-dependent phosphatidate phosphatase catalyzes the conversion of phosphatidic acid into diacylglycerol. Last, the enzyme diacylglycerol O-acyltransferase synthesizes triacylglycerol from diacylglycerol and a fatty acyl-CoA.

Reactions among these elements:
1. Dihydroxyacetone phosphate + NADH => Glycerol 3-phosphate + NAD; catalyst: Glycerol-3-phosphate dehydrogenase [NAD(+)], cytoplasmic (GPD1)
2. Erucoyl-CoA + Glycerol 3-phosphate => Coenzyme A + LysoPA(22:1(13Z)/0:0); catalyst: Glycerol-3-phosphate acyltransferase (GNPAT)
3. LysoPA(22:1(13Z)/0:0) + Stearidonoyl-CoA => Coenzyme A + PA(22:1(13Z)/18:4(6Z,9Z,12Z,15Z)); catalyst: 1-Acyl-sn-glycerol-3-phosphate acyltransferase
4. PA(22:1(13Z)/18:4(6Z,9Z,12Z,15Z)) + Water => DG(22:1(13Z)/18:4(6Z,9Z,12Z,15Z)/0:0) + Phosphate; catalyst: Phosphatidate phosphatase
5. DG(22:1(13Z)/18:4(6Z,9Z,12Z,15Z)/0:0) + Eicosatetraenoyl-CoA => TG(22:1(13Z)/18:4(6Z,9Z,12Z,15Z)/20:4(8Z,11Z,14Z,17Z)) + Coenzyme A; catalyst: Diacylglycerol O-acyltransferase

Proteins:
Glycerol-3-phosphate dehydrogenase [NAD(+)], cytoplasmic (GPD1, Q5EA88)

Metabolites:
Coenzyme A; DG(22:1(13Z)/18:4(6Z,9Z,12Z,15Z)/0:0); Dihydroxyacetone phosphate; Eicosatetraenoyl-CoA; Erucoyl-CoA; Glycerol 3-phosphate; Hydrogen Ion; LysoPA(22:1(13Z)/0:0); NAD; NADH; PA(22:1(13Z)/18:4(6Z,9Z,12Z,15Z)); Phosphate; Stearidonoyl-CoA; TG(22:1(13Z)/18:4(6Z,9Z,12Z,15Z)/20:4(8Z,11Z,14Z,17Z)); Water